# ABC transporters - Helicobacter pylori F16
KEGG pathway hef02010
Organism: Helicobacter pylori F16 (Prokaryotes > Bacteria > Campylobacterota > Helicobacter)
The steps and any description are KEGG's general ones. This genome's genes are matched to them by orthology.
Class: Environmental Information Processing > Membrane transport

The ATP-binding cassette (ABC) transporters form one of the largest known protein families, and are widespread in bacteria, archaea, and eukaryotes. They couple ATP hydrolysis to active transport of a wide variety of substrates such as ions, sugars, lipids, sterols, peptides, proteins, and drugs. The structure of a prokaryotic ABC transporter usually consists of three components; typically two integral membrane proteins each having six transmembrane segments, two peripheral proteins that bind and hydrolyze ATP, and a periplasmic (or lipoprotein) substrate-binding protein. Many of the genes for the three components form operons as in fact observed in many bacterial and archaeal genomes. On the other hand, in a typical eukaryotic ABC transporter, the membrane spanning protein and the ATP-binding protein are fused, forming a multi-domain protein with the membrane-spanning domain (MSD) and the nucleotide-binding domain (NBD).

Interactions and regulation (reference wiring, genes placed by orthology)
Key: -> activation, -| inhibition, => induced expression, =| repressed expression, --- binding, -+- dissociation, ..> indirect effect, -/- lost interaction, ... state change.
Molybdate is linked to the complex of modD-N + modB + modA (relation type not given)
L-Cystine is linked to the complex of HPF16_0918 [tcyB] + HPF16_0919 [tcyA] (relation type not given)
Lipopolysaccharide is linked to the complex of yhbG + HPF16_1395 [lptG] + HPF16_1035 [lptF] (relation type not given)
Betaine/Choline/L-Proline is linked to the complex of proV + proWX (relation type not given)
D-Methionine is linked to the complex of abc + HPF16_1491 [metI] + yaeC (relation type not given)
Dipeptide/Heme/5-Aminolevulinate is linked to the complex of dppF + dppD + dppC + dppB + dppA (relation type not given)
Phospholipid is linked to the complex of HPF16_1361 [mlaF] + HPF16_1362 [mlaE] + HPF16_1360 [mlaD] (relation type not given)

Genes
modA (HPF16_0453): molybdenum ABC transporter ModA [K02020]
modB (HPF16_0454): molybdenum ABC transporter ModB [K02018]
modD-N (HPF16_0455): molybdenum ABC transporter ModD, split, N terminus part [K02017; EC 7.3.2.5]
proWX (HPF16_0543): osmoprotection protein [K05845, K05846]
proV (HPF16_0542): osmoprotection protein [K05847; EC 7.6.2.9]
HPF16_1360: ABC transport system substrate binding protein [K02067]
HPF16_1362: hypothetical protein [K02066]
HPF16_1361: ABC transporter ATP-binding protein [K02065]
HPF16_0919: ABC-type polar amino acid transport, periplasmic component [K02424]
HPF16_0918: amino acid ABC transporter permease [K10009]
yaeC (HPF16_1478): outer membrane protein [K02073]
HPF16_1491: ABC transporter, permease protein [K02072]
abc (HPF16_1490): ABC transporter, ATP-binding protein [K02071]
dppA (HPF16_0306): periplasmic dipeptide-binding protein [K12368]
dppB (HPF16_0307): dipeptide permease protein [K12369]
dppC (HPF16_0308): dipeptide permease protein [K12370]
dppD (HPF16_0309): dipeptide ABC transporter, ATP-binding protein [K12371]
dppF (HPF16_0310): dipeptide transport system atp-binding protein [K12372]
HPF16_1186: hypothetical protein [K13893]
HPF16_1185: putative peptide ABC transporter, ATP-binding protein [K13894]
HPF16_0259: oligopeptide permease integral membrane protein [K13895]
oppD (HPF16_0258): oligopeptide permease ATPase protein [K13896]
HPF16_1035: hypothetical protein [K07091]
HPF16_1395: hypothetical protein [K11720]
yhbG (HPF16_0646): putative abc transporter, ATP-binding protein [K06861; EC 7.5.2.5]
ftsX (HPF16_0612): cell division membrane protein [K09811]
ftsE (HPF16_0613): cell division protein [K09812]
msbA (HPF16_0371): multidrug resistance protein [K11085; EC 7.5.2.6]
